Meiosis - yeast in an organism or community that the file does not name
Subsystem of The Consensus Genome-Scale Metabolic Model of Yeast (SysBioChalmers/MESBcourse), a genome-scale metabolic model of an organism or community that the file does not name. It holds 5 reactions and 22 genes.

- ATP → 3',5'-cyclic AMP + diphosphate in the cytoplasm. adenylate cyclase (EC 4.6.1.1), encoded by COBRAProtein460 [CYR1]. KEGG R00089.
- D-fructose [extracellular] + H+ [extracellular] → D-fructose [cytoplasm] + H+ [cytoplasm]. D-fructose transport, encoded by COBRAProtein155 [HXT15] or COBRAProtein204 [HXT7] or COBRAProtein205 [HXT6] or COBRAProtein206 [HXT3] or COBRAProtein251 [HXT13] or COBRAProtein288 [HXT10] or COBRAProtein412 [HXT4] or COBRAProtein413 [HXT1] or COBRAProtein414 [HXT5] or COBRAProtein485 [HXT8] or COBRAProtein487 [HXT9] or COBRAProtein516 [HXT16] or COBRAProtein670 [HXT2] or COBRAProtein762 [HXT17] or COBRAProtein785 [HXT11].
- D-galactose [extracellular] + H+ [extracellular] → D-galactose [cytoplasm] + H+ [cytoplasm]. D-galactose transport, encoded by COBRAProtein235 [STL1] or COBRAProtein288 [HXT10] or COBRAProtein487 [HXT9] or COBRAProtein595 [GAL2] or COBRAProtein746 [HXT14] or COBRAProtein785 [HXT11].
- D-mannose [extracellular] + H+ [extracellular] → D-mannose [cytoplasm] + H+ [cytoplasm]. D-mannose transport, encoded by COBRAProtein155 [HXT15] or COBRAProtein204 [HXT7] or COBRAProtein205 [HXT6] or COBRAProtein206 [HXT3] or COBRAProtein251 [HXT13] or COBRAProtein288 [HXT10] or COBRAProtein412 [HXT4] or COBRAProtein413 [HXT1] or COBRAProtein414 [HXT5] or COBRAProtein485 [HXT8] or COBRAProtein487 [HXT9] or COBRAProtein516 [HXT16] or COBRAProtein670 [HXT2] or COBRAProtein762 [HXT17] or COBRAProtein785 [HXT11].
- D-glucose [extracellular] → D-glucose [cytoplasm]. glucose transport, encoded by COBRAProtein155 [HXT15] or COBRAProtein156 [MPH2] or COBRAProtein204 [HXT7] or COBRAProtein205 [HXT6] or COBRAProtein206 [HXT3] or COBRAProtein235 [STL1] or COBRAProtein251 [HXT13] or COBRAProtein288 [HXT10] or COBRAProtein412 [HXT4] or COBRAProtein413 [HXT1] or COBRAProtein414 [HXT5] or COBRAProtein485 [HXT8] or COBRAProtein487 [HXT9] or COBRAProtein516 [HXT16] or COBRAProtein518 [MPH3] or COBRAProtein595 [GAL2] or COBRAProtein670 [HXT2] or COBRAProtein762 [HXT17] or COBRAProtein785 [HXT11] or COBRAProtein956 [CIN10]. PMID 10618490.